Alanine and aspartate metabolism in Klebsiella pneumoniae UHKPC48
Subsystem of AGORA2 Klebsiella pneumoniae UHKPC48, a genome-scale metabolic model of Klebsiella pneumoniae UHKPC48, version 2.01. It holds 14 reactions and 28 genes.
Reactions are grouped by the subsystem they have in other AGORA2 strains.

- L-alanine + glyoxylate → Glycine + Pyruvate in the cytoplasm. Alanine glyoxylate aminotransferase (irreversible) (EC 2.6.1.44), encoded by HK51_RS22730 and HK51_RS22730.
- L-alanine ⇌ D-alanine in the cytoplasm. Alanine Racemase (EC 5.1.1.1), encoded by 1284801.3.2176.peg or 1284801.3.5089.peg.
- 2 D-alanine + ATP → ADP + D-Alanyl-D-alanine + H+ + phosphate in the cytoplasm. D-alanine--D-alanine ligase (EC 6.3.2.4), no gene assigned.
- D-alanine + FAD + H2O → FADH2 + Ammonium + Pyruvate in the cytoplasm. D-Amino acid dehydrogenase (EC 1.4.99.1), encoded by HK51_RS02100 or WP_002910888.1 or HK51_RS03990.
- N-acetyl-L-aspartate(2-) + H2O → Acetate + L-aspartate in the cytoplasm. N-Acetyl-L-Aspartate Amidohydrolase (EC 3.5.1.15), encoded by HK51_RS08195 or WP_002898927.1.
- L-aspartate + ATP + L-citrulline → AMP + N(omega)-(L-Arginino)succinate + H+ + Diphosphate in the cytoplasm. Argininosuccinate Synthase (EC 6.3.4.5), encoded by 1284801.3.1139_23.peg.
- N(omega)-(L-Arginino)succinate ⇌ L-arginine + Fumarate in the cytoplasm. Argininosuccinate Lyase (EC 4.3.2.1), encoded by 1284801.3.2995_25.peg or 1284801.3.528_26.peg.
- L-aspartate + ATP + L-glutamine + H2O → AMP + L-asparagine + L-glutamate + H+ + Diphosphate in the cytoplasm. Asparagine Synthase (Glutamine-Hydrolysing) (EC 6.3.5.4), encoded by 1284801.3.3288_11.peg.
- L-aspartate + ATP + Ammonium ⇌ ADP + L-asparagine + H+ + phosphate in the cytoplasm. L Aspartate ammonia ligase ADP forming, encoded by HK51_RS23505.
- L-asparagine + H+ + Hydroxylamine ⇌ L-Aspartylhydroxamate + Ammonium in the cytoplasm. L-Asparagine:hydroxylamine gamma-aspartyltransferase, encoded by WP_004198770.1 or WP_002894943.1.
- L-asparagine + H2O → L-aspartate + Ammonium in the cytoplasm. L-Asparagine Amidohydrolase / Cyanoamino Acid Metabolism / Nitrogen Metabolism Ec:3.5.1.1 Ec:3.5.1.38, encoded by 1284801.3.2967_15.peg or 1284801.3.3825_16.peg.
- L-aspartate + ATP + Ammonium → AMP + L-asparagine + H+ + Diphosphate in the cytoplasm. asparagine synthetase (EC 6.3.1.1), encoded by 1284801.3.150.peg.
- L-aspartate → Fumarate + Ammonium in the cytoplasm. L-aspartase (EC 4.3.1.1), encoded by WP_002885424.1 or HK51_RS02660.
- 2-Oxoglutarate + L-aspartate ⇌ L-glutamate + Oxaloacetate in the cytoplasm. Aspartate Transaminase (EC 2.6.1.1), encoded by 1284801.3.1294.peg or 1284801.3.1295.peg or 1284801.3.1633.peg or 1284801.3.4446.peg or 1284801.3.4464.peg or 1284801.3.4776.peg or 1284801.3.4841.peg or 1284801.3.4933.peg.

Genes: HK51_RS22730, 1284801.3.2176.peg, 1284801.3.5089.peg, 1284801.3.2995_25.peg, 1284801.3.528_26.peg, 1284801.3.1139_23.peg, 1284801.3.3288_11.peg, 1284801.3.150.peg, HK51_RS23505, WP_002885424.1, HK51_RS02660, 1284801.3.1294.peg, 1284801.3.1295.peg, 1284801.3.1633.peg, 1284801.3.4446.peg, 1284801.3.4464.peg, 1284801.3.4776.peg, 1284801.3.4841.peg, 1284801.3.4933.peg, HK51_RS02100, WP_002910888.1, HK51_RS03990, WP_004198770.1, WP_002894943.1, HK51_RS08195, WP_002898927.1, 1284801.3.2967_15.peg, 1284801.3.3825_16.peg